iAZ900 (auz107/DS_Lab): Valine  Leucine  and Isoleucine Metabolism
Organism: Saccharomyces cerevisiae S288C
19 reactions and 10 genes.

1. 2 aceto 2 hydroxybutanoate synthase mitochondrial (ACHBSm), EC 4.1.3.18
   2 Oxobutanoate + H + Pyruvate => S 2 Aceto 2 hydroxybutanoate + CO2  (mitochondria)
   Genes: ILV6 and ILV2

2. ketol acid reductoisomerase 2 Aceto 2 hydroxybutanoate mitochondrial (KARA2im), EC 1.1.1.86
   S 2 Aceto 2 hydroxybutanoate + H + Nicotinamide adenine dinucleotide phosphate reduced => R 2 3 Dihydroxy 3 methylpentanoate + Nicotinamide adenine dinucleotide phosphate  (mitochondria)
   Genes: ILV5

3. dihydroxy acid dehydratase 2 3 dihydroxy 3 methylpentanoate mitochondrial (DHAD2m), EC 4.2.1.9
   R 2 3 Dihydroxy 3 methylpentanoate => S 3 Methyl 2 oxopentanoate + H2O  (mitochondria)
   Genes: ILV3

4. isoleucine transaminase mitochondrial (ILETAm), EC 2.6.1.42
   2 Oxoglutarate + L Isoleucine <=> S 3 Methyl 2 oxopentanoate + L Glutamate  (mitochondria)
   Genes: BAT1

5. leucine transaminase mitochondrial (LEUTAm), EC 2.6.1.6
   2 Oxoglutarate + L Leucine <=> 4 Methyl 2 oxopentanoate + L Glutamate  (mitochondria)
   Genes: BAT1

6. acetolactate synthase mitochondrial (ACLSm), EC 4.1.3.18
   H + 2 Pyruvate => S 2 Acetolactate + CO2  (mitochondria)
   Genes: ILV6 and ILV2

7. acetohydroxy acid isomeroreductase mitochondrial (KARA1im), EC 1.1.1.86
   S 2 Acetolactate + H + Nicotinamide adenine dinucleotide phosphate reduced => R 2 3 Dihydroxy 3 methylbutanoate + Nicotinamide adenine dinucleotide phosphate  (mitochondria)
   Genes: ILV5

8. dihydroxy acid dehydratase 2 3 dihydroxy 3 methylbutanoate mitochondrial (DHAD1m), EC 4.2.1.9
   R 2 3 Dihydroxy 3 methylbutanoate => 3 Methyl 2 oxobutanoate + H2O  (mitochondria)
   Genes: ILV3

9. 2 isopropylmalate synthase mitochondrial (IPPSm), EC 4.1.3.12
   3 Methyl 2 oxobutanoate + Acetyl CoA + H2O => 3 Carboxy 3 hydroxy 4 methylpentanoate + Coenzyme A + H  (mitochondria)
   Genes: LEU4

10. isoleucine transaminase (ILETA), EC 2.6.1.42
   2 Oxoglutarate + L Isoleucine <=> S 3 Methyl 2 oxopentanoate + L Glutamate  (cytosol)
   Genes: BAT2

11. leucine transaminase (LEUTA), EC 2.6.1.6
   2 Oxoglutarate + L Leucine <=> 4 Methyl 2 oxopentanoate + L Glutamate  (cytosol)
   Genes: BAT2

12. valine transaminase (VALTA), EC 2.6.1.42
   2 Oxoglutarate + L Valine <=> 3 Methyl 2 oxobutanoate + L Glutamate  (cytosol)
   Genes: BAT2

13. 2 isopropylmalate synthase (IPPS), EC 4.1.3.12
   3 Methyl 2 oxobutanoate + Acetyl CoA + H2O => 3 Carboxy 3 hydroxy 4 methylpentanoate + Coenzyme A + H  (cytosol)
   Genes: LEU9 or LEU4

14. 2 isopropylmalate hydratase (IPPMIb), EC 4.2.1.33
   2 Isopropylmaleate + H2O <=> 3 Carboxy 3 hydroxy 4 methylpentanoate  (cytosol)
   Genes: LEU1

15. 3 isopropylmalate dehydrogenase (IPMD), EC 1.1.1.85
   3 Carboxy 2 hydroxy 4 methylpentanoate + Nicotinamide adenine dinucleotide => 3 Carboxy 4 methyl 2 oxopentanoate + H + Nicotinamide adenine dinucleotide reduced  (cytosol)
   Genes: LEU2

16. 2 Oxo 4 methyl 3 carboxypentanoate decarboxylation (OMCDC), EC 1.1.1.85
   3 Carboxy 4 methyl 2 oxopentanoate + H => 4 Methyl 2 oxopentanoate + CO2  (cytosol)
   Genes: BAT2

17. 3 isopropylmalate dehydratase (IPPMIa), EC 4.2.1.33
   3 Carboxy 2 hydroxy 4 methylpentanoate <=> 2 Isopropylmaleate + H2O  (cytosol)
   Genes: LEU1

18. 2 oxo 4 methyl 3 carboxypentanoate decarboxylation (OMCDCm), EC 1.1.1.85
   3 Carboxy 4 methyl 2 oxopentanoate + H => 4 Methyl 2 oxopentanoate + CO2  (mitochondria)
   Genes: BAT1

19. valine transaminase mitochondiral (VALTAim), EC 2.6.1.42
   2 Oxoglutarate + L Valine => 3 Methyl 2 oxobutanoate + L Glutamate  (mitochondria)
   Genes: BAT1

Genes: ILV6, ILV2, ILV3, BAT2, BAT1, LEU2, LEU1, LEU9, LEU4, ILV5